Tyrosine Tryptophan and Phenylalanine Metabolism in Yarrowia lipolytica CLIB122
Subsystem of Model Exported from COBRA Toolbox (Ampholyt/ppa-yli-comparison), a genome-scale metabolic model of Yarrowia lipolytica CLIB122. It holds 55 reactions and 37 genes.

1. aldehyde dehydrogenase phenylacetaldehyde NAD
   H2O + NAD+ + Phenylacetaldehyde -> 2 H + Nicotinamide adenine dinucleotide reduced + Phenylacetic_acid  (cytoplasm)
   Genes: COBRAProtein267 [YALI0D07942g] or COBRAProtein531 [YALI0F04444g]

2. aldehyde dehydrogenase indole 3 acetaldehyde NAD mitochondrial, EC 1.2.1.3
   H2O + NAD+ + Indole 3 acetaldehyde -> 2 H + Nicotinamide adenine dinucleotide reduced + Indole 3 acetate  (mitochondrion)
   Genes: COBRAProtein160 [YALI0C03025g]

3. aldehyde dehydrogenase indole 3 acetaldehyde NADP mitochondrial, EC 1.2.1.5
   H2O + NADP+ + Indole 3 acetaldehyde -> 2 H + Nicotinamide adenine dinucleotide phosphate reduced + Indole 3 acetate  (mitochondrion)
   Genes: COBRAProtein57 [YALI0B01298g] and COBRAProtein160 [YALI0C03025g] and COBRAProtein343 [YALI0E00264g] and COBRAProtein609 [YALI0F23793g]

4. aldehyde dehydrogenase acetylaldehyde NAD mitochondrial, EC 1.2.1.3, 1.2.1.5
   H2O + NAD+ + Acetaldehyde -> 2 H + Nicotinamide adenine dinucleotide reduced + Acetate  (mitochondrion)
   Genes: COBRAProtein160 [YALI0C03025g]

5. aldehyde dehydrogenase acetaldehyde NADP, EC 1.2.1.-, 1.2.1.4, 1.2.1.5
   H2O + NAD+ + Acetaldehyde -> 2 H + Nicotinamide adenine dinucleotide reduced + Acetate  (cytoplasm)
   Genes: COBRAProtein160 [YALI0C03025g]

6. aldehyde dehydrogenase acetylaldehyde NADP mitochondrial, EC 1.2.1.-, 1.2.1.4, 1.2.1.5
   H2O + NADP+ + Acetaldehyde -> 2 H + Nicotinamide adenine dinucleotide phosphate reduced + Acetate  (mitochondrion)
   Genes: COBRAProtein160 [YALI0C03025g]

7. amidase, EC 3.5.1.11, 3.5.1.4
   H2O + 2_Phenylacetamide -> Phenylacetic_acid + Ammonium  (cytoplasm)
   Genes: COBRAProtein391 [YALI0E11847g]

8. amidase, EC 3.5.1.4
   H2O + Indole 3 acetamide -> Indole 3 acetate + Ammonium  (cytoplasm)
   Genes: COBRAProtein391 [YALI0E11847g]

9. catalase A peroxisomal, EC 1.11.1.21, 1.11.1.6
   2 Hydrogen_peroxide -> O2 + 2 H2O  (peroxisome)
   Genes: COBRAProtein641 [YALI0F30987g]

10. 2 deoxy D arabino heptulosonate 7 phosphate synthetase mitochondrial, EC 2.5.1.54
   H2O + Phosphoenolpyruvate + D Erythrose 4 phosphate -> 2 Dehydro 3 deoxy D arabino heptonate 7 phosphate + Phosphate  (mitochondrion)
   Genes: COBRAProtein136 [YALI0B20020g]

11. diamine transaminase, EC 2.3.1.57
   Acetyl_CoA + Spermine -> H + Coenzyme_A + N1_Acetylspermine  (cytoplasm)

12. poylamine oxidase, EC 1.5.3.16
   H2O + O2 + N1_Acetylspermine -> Hydrogen_peroxide + N1_Acetylspermidine + 3_Aminopropanal  (cytoplasm)

13. polyamine oxidase
   H2O + O2 + N1_Acetylspermidine -> N_Acetylputrescine + Hydrogen_peroxide + 3_Aminopropanal  (cytoplasm)

14. catalase, EC 1.11.1.21, 1.11.1.6
   2 Hydrogen_peroxide -> 2 H2O + O2  (cytoplasm)
   Genes: COBRAProtein501 [YALI0E34265g] and COBRAProtein503 [YALI0E34749g] and COBRAProtein641 [YALI0F30987g]

15. Indole 3 pyruvate decarboxylase, EC 4.1.1.43, 4.1.1.74
   H + Indolepyruvate <-> CO2 + Indole 3 acetaldehyde  (cytoplasm)
   Genes: COBRAProtein261 [YALI0D06930g]

16. aldehyde dehydrogenase indole 3 acetaldehyde NADP, EC 1.2.1.5
   H2O + NADP+ + Indole 3 acetaldehyde -> 2 H + Nicotinamide adenine dinucleotide phosphate reduced + Indole 3 acetate  (cytoplasm)
   Genes: COBRAProtein160 [YALI0C03025g]

17. Phenylalanyl tRNA synthetase, EC 6.1.1.20
   ATP + L_Phenylalanine + tRNA Phe -> AMP + Diphosphate + L Phenylalanyl tRNA Phe  (cytoplasm)
   Genes: COBRAProtein208 [YALI0C18535g] and COBRAProtein298 [YALI0D16643g] and COBRAProtein455 [YALI0E22979g]

18. phenylalanyl tRNA synthetase mitochondrial, EC 6.1.1.20
   ATP + L_Phenylalanine + tRNA Phe -> AMP + Diphosphate + L Phenylalanyl tRNA Phe  (mitochondrion)
   Genes: COBRAProtein208 [YALI0C18535g] and COBRAProtein298 [YALI0D16643g] and COBRAProtein455 [YALI0E22979g]

19. 3 deoxy D arabino heptulosonate 7 phosphate synthetase, EC 2.5.1.54
   H2O + Phosphoenolpyruvate + D Erythrose 4 phosphate -> Phosphate + 2 Dehydro 3 deoxy D arabino heptonate 7 phosphate  (cytoplasm)
   Genes: COBRAProtein178 [YALI0C06952g] or COBRAProtein136 [YALI0B20020g]

20. 3 dehydroquinate synthase, EC 4.2.3.4
   2 Dehydro 3 deoxy D arabino heptonate 7 phosphate -> Phosphate + 3_Dehydroquinate  (cytoplasm)
   Genes: COBRAProtein567 [YALI0F12639g]

21. 3 dehydroquinate dehydratase irreversible, EC 4.2.1.10
   3_Dehydroquinate -> H2O + 3_Dehydroshikimate  (cytoplasm)
   Genes: COBRAProtein567 [YALI0F12639g]

22. shikimate dehydrogenase
   H + Nicotinamide adenine dinucleotide phosphate reduced + 3_Dehydroshikimate -> NADP+ + Shikimate  (cytoplasm)
   Genes: COBRAProtein567 [YALI0F12639g]

23. shikimate kinase, EC 2.7.1.71
   ATP + Shikimate -> H + ADP + Shikimate 5 phosphate  (cytoplasm)
   Genes: COBRAProtein567 [YALI0F12639g]

24. 3 phosphoshikimate 1 carboxyvinyltransferase irreversible
   Phosphoenolpyruvate + Shikimate 5 phosphate -> Phosphate + 5 O 1 Carboxyvinyl 3 phosphoshikimate  (cytoplasm)
   Genes: COBRAProtein567 [YALI0F12639g]

25. chorismate synthase, EC 4.2.3.5
   5 O 1 Carboxyvinyl 3 phosphoshikimate -> Phosphate + chorismate  (cytoplasm)
   Genes: COBRAProtein306 [YALI0D17930g]

26. chorismate mutase, EC 5.4.99.5
   chorismate -> Prephenate  (cytoplasm)
   Genes: COBRAProtein427 [YALI0E17479g]

27. prephenate dehydrogenase, EC 1.3.1.12
   NAD+ + Prephenate -> 3 4 Hydroxyphenyl pyruvate + CO2 + Nicotinamide adenine dinucleotide reduced  (cytoplasm)

28. 4 Hydroxyphenylpyruvateoxygen oxidoreductase, EC 1.13.11.27
   3 4 Hydroxyphenyl pyruvate + O2 -> CO2 + Homogentisate  (cytoplasm)

29. Homogentisateoxygen 1 2 oxidoreductase decyclizing, EC 1.13.11.5
   O2 + Homogentisate -> H + 4_Maleylacetoacetate  (cytoplasm)

30. maleylacetoacetate isomerase, EC 5.2.1.2
   4_Maleylacetoacetate -> 4_Fumarylacetoacetate  (cytoplasm)

31. fumarylacetoacetase, EC 3.7.1.2
   H2O + 4_Fumarylacetoacetate -> H + Fumarate + Acetoacetate  (cytoplasm)

32. tyrosine transaminase, EC 2.6.1.1, 2.6.1.5, 2.6.1.57
   2_Oxoglutarate + L_Tyrosine <-> 3 4 Hydroxyphenyl pyruvate + L_Glutamate  (cytoplasm)
   Genes: COBRAProtein447 [YALI0E20977g]

33. tyrosine transaminase irreversible, EC 2.6.1.1, 2.6.1.5, 2.6.1.57
   3 4 Hydroxyphenyl pyruvate + L_Glutamate -> 2_Oxoglutarate + L_Tyrosine  (cytoplasm)
   Genes: COBRAProtein447 [YALI0E20977g] or COBRAProtein168 [YALI0C05258g] Closed in the default model.

34. phenylalanine transaminase, EC 2.6.1.1, 2.6.1.5, 2.6.1.57
   2_Oxoglutarate + L_Phenylalanine <-> L_Glutamate + Phenylpyruvate  (cytoplasm)
   Genes: COBRAProtein168 [YALI0C05258g]

35. tyrosyl tRNA synthetase, EC 6.1.1.1
   ATP + L_Tyrosine + tRNA Tyr -> AMP + Diphosphate + L Tyrosyl tRNA Tyr  (cytoplasm)
   Genes: COBRAProtein198 [YALI0C15224g]

36. prephenate dehydrogenase NADP, EC 1.3.1.13
   NADP+ + Prephenate -> Nicotinamide adenine dinucleotide phosphate reduced + 3 4 Hydroxyphenyl pyruvate + CO2  (cytoplasm)
   Genes: COBRAProtein583 [YALI0F17644g]

37. prephenate dehydratase, EC 4.2.1.51, 4.2.1.91
   H + Prephenate -> H2O + CO2 + Phenylpyruvate  (cytoplasm)
   Genes: COBRAProtein122 [YALI0B17336g]

38. Spermidine acetyltransferase, EC 2.3.1.57
   Acetyl_CoA + Spermidine -> H + Coenzyme_A + N1_Acetylspermidine  (cytoplasm)

39. Tryptophanyl tRNA synthetase mitochondrial, EC 6.1.1.2
   ATP + tRNA Trp + L_Tryptophan -> AMP + Diphosphate + L Tryptophanyl tRNA Trp  (mitochondrion)
   Genes: COBRAProtein89 [YALI0B08943g] and COBRAProtein207 [YALI0C18425g]

40. tyrosine transaminase mitochondrial
   2_Oxoglutarate + L_Tyrosine <-> 3 4 Hydroxyphenyl pyruvate + L_Glutamate  (mitochondrion)
   Genes: COBRAProtein62 [YALI0B02178g]

41. tyrosine transaminase peroxisomal
   2_Oxoglutarate + L_Tyrosine <-> 3 4 Hydroxyphenyl pyruvate + L_Glutamate  (peroxisome)
   Genes: COBRAProtein630 [YALI0F29337g]

42. tyrosyl tRNA synthetase mitochondrial, EC 6.1.1.1
   ATP + L_Tyrosine + tRNA Tyr -> AMP + Diphosphate + L Tyrosyl tRNA Tyr  (mitochondrion)
   Genes: COBRAProtein477 [YALI0E29139g]

43. 3 hydroxyanthranilate 3 4 dioxygenase, EC 1.13.11.6
   O2 + 3_Hydroxyanthranilate -> H + 2 Amino 3 carboxymuconate semialdehyde  (cytoplasm)
   Genes: COBRAProtein65 [YALI0B02852g]

44. picolinic acid decarboxylase, EC 4.1.1.45
   H + 2 Amino 3 carboxymuconate semialdehyde -> CO2 + 2 Aminomuconate 6 semialdehyde  (cytoplasm)

45. aminomuconate semialdehyde dehydrogenase, EC 1.2.1.32
   H2O + NAD+ + 2 Aminomuconate 6 semialdehyde -> 2 H + Nicotinamide adenine dinucleotide reduced + 2_Aminomuconate  (cytoplasm)

46. N Formyl L kynurenine amidohydrolase, EC 3.5.1.9
   H2O + L_Formylkynurenine -> H + Formate + L_Kynurenine  (cytoplasm)

47. kynureninase, EC 3.7.1.3
   H2O + L_Kynurenine -> H + L_Alanine + Anthranilate  (cytoplasm)
   Genes: COBRAProtein147 [YALI0B22902g]

48. anthranilate phosphoribosyltransferase, EC 2.4.2.18
   5 Phospho alpha D ribose 1 diphosphate + Anthranilate -> Diphosphate + N 5 Phospho D ribosyl anthranilate  (cytoplasm)
   Genes: COBRAProtein342 [YALI0D27170g]

49. phosphoribosylanthranilate isomerase irreversible, EC 5.3.1.24
   N 5 Phospho D ribosyl anthranilate -> 1 2 Carboxyphenylamino 1 deoxy D ribulose 5 phosphate  (cytoplasm)
   Genes: COBRAProtein84 [YALI0B07667g]

50. indole 3 glycerol phosphate synthase, EC 4.1.1.48
   H + 1 2 Carboxyphenylamino 1 deoxy D ribulose 5 phosphate -> H2O + CO2 + C 3 Indolyl glycerol 3 phosphate  (cytoplasm)
   Genes: COBRAProtein277 [YALI0D11110g]

51. tryptophan synthase indoleglycerol phosphate, EC 4.2.1.20
   L_Serine + C 3 Indolyl glycerol 3 phosphate -> H2O + L_Tryptophan + Glyceraldehyde 3 phosphate  (cytoplasm)
   Genes: COBRAProtein614 [YALI0F24893g]

52. L Tryptophanoxygen 2 3 oxidoreductase decyclizing, EC 1.13.11.11, 1.13.11.52
   O2 + L_Tryptophan -> L_Formylkynurenine  (cytoplasm)
   Genes: COBRAProtein623 [YALI0F26455g]

53. Tryptophanyl tRNA synthetase, EC 6.1.1.2
   ATP + L_Tryptophan + tRNA Trp -> AMP + Diphosphate + L Tryptophanyl tRNA Trp  (cytoplasm)
   Genes: COBRAProtein89 [YALI0B08943g] and COBRAProtein207 [YALI0C18425g]

54. kynurenine 3 monooxygenase, EC 1.14.13.9
   H + Nicotinamide adenine dinucleotide phosphate reduced + O2 + L_Kynurenine -> H2O + NADP+ + 3 Hydroxy L kynurenine  (cytoplasm)
   Genes: COBRAProtein274 [YALI0D09867g]

55. 3 Hydroxy L kynurenine hydrolase, EC 3.7.1.3
   H2O + 3 Hydroxy L kynurenine -> 3_Hydroxyanthranilate + L_Alanine  (cytoplasm)
   Genes: COBRAProtein147 [YALI0B22902g]

Genes: COBRAProtein65, COBRAProtein267, COBRAProtein531, COBRAProtein160, COBRAProtein57, COBRAProtein343, COBRAProtein609, COBRAProtein391, COBRAProtein501, COBRAProtein503, COBRAProtein641, COBRAProtein136, COBRAProtein147, COBRAProtein261, COBRAProtein274, COBRAProtein208, COBRAProtein298, COBRAProtein455, COBRAProtein342, COBRAProtein427, COBRAProtein306, COBRAProtein178, COBRAProtein567, COBRAProtein277, COBRAProtein168, COBRAProtein583, COBRAProtein122, COBRAProtein84, COBRAProtein614, COBRAProtein623, COBRAProtein89, COBRAProtein207, COBRAProtein447, COBRAProtein62, COBRAProtein630, COBRAProtein198, COBRAProtein477